One subsystem of 2702.331 (emmamglass/bacterialvaginosis_interactions), a genome-scale metabolic model of Gardnerella vaginalis: 7 reactions and 4 genes.
The model file names no subsystems; reactions are grouped by the subsystem or pathway that their identifiers have in BiGG, VMH, KEGG or MetaCyc, so a group may be only a fragment of its pathway.
Identifiers like gvh:HMPREF9231_0993 are KEGG genes, often of other species, which seem to stand in for this genome's matching genes.

1. rxn04673, EC 2.5.1.-
   1-4-Dihydroxy-2-naphthoate + Phytyl diphosphate → Demethylphylloquinone + CO2 + PPi + 2 H+  (cytosol)
   Genes: gvh:HMPREF9231_0993

2. rxn04674, EC 2.1.1.163
   S-Adenosyl-L-methionine + Demethylphylloquinone → Vitamin K1 + S-Adenosyl-homocysteine + H+  (cytosol)
   Genes: mbar:MSBR2_2594

3. R08774, EC 2.1.1.201
   2-Polyprenyl-6-methoxy-1,4-benzoquinone + S-Adenosyl-L-methionine ⇌ 2-Polyprenyl-3-methyl-6-methoxy-1,4-benzoquinone + S-Adenosyl-homocysteine + H+  (cytosol)
   Genes: mbar:MSBR2_2594

4. S-Adenosyl-L-Methione:Demethylmenaquinone Methyltransferase, EC 2.1.1.163
   S-Adenosyl-L-methionine + 2dmmq7 ⇌ mql7 + S-Adenosyl-homocysteine + H+  (cytosol)
   Genes: mbar:MSBR2_2594

5. S-adenosyl-L-methione:demethylmenaquinol methyltransferase, EC 2.1.1.163
   Demethylmenaquinol + S-Adenosyl-L-methionine ⇌ Menaquinol + S-Adenosyl-homocysteine + H+  (cytosol)
   Genes: mbar:MSBR2_2594

6. Tyrosine Transaminase, EC 2.6.1.1, 2.6.1.5, 2.6.1.57
   L-Tyrosine + 2-Oxoglutarate ⇌ p-hydroxyphenylpyruvate + L-Glutamate  (cytosol)
   Genes: gvh:HMPREF9231_0222 or gvh:HMPREF9231_1230

7. rxn03397_c, EC 2.1.1.201
   2-Octaprenyl-6-methoxy-1,4-benzoquinone + S-Adenosyl-L-methionine → 2-Octaprenyl-3-methyl-6-methoxy-1,4-benzoquinone + S-Adenosyl-homocysteine + H+  (cytosol)
   Genes: mbar:MSBR2_2594

Subsystem: Ubiquinone and other terpenoid-quinone biosynthesis